Carbon metabolism - Hoylesella buccalis
KEGG pathway pbuc01200
Organism: Hoylesella buccalis (Prokaryotes > Bacteria > Bacteroidota > Hoylesella)
Derived from the reference map by orthology, which does not show that the pathway is active here.
Class: Pathway map

[Citrate cycle, second carbon oxidation, 2-oxoglutarate => oxaloacetate (module M00011, complete in this genome)]
1. 2-Oxoglutarate + Enzyme N6-(lipoyl)lysine => [Dihydrolipoyllysine-residue succinyltransferase] S-succinyldihydrolipoyllysine. Reaction R00621 then R03316 or R01700. No gene is listed for this step.
2. [Dihydrolipoyllysine-residue succinyltransferase] S-succinyldihydrolipoyllysine => Succinyl-CoA + Enzyme N6-(dihydrolipoyl)lysine. Reaction R02570. No gene is listed for this step.
3. Enzyme N6-(dihydrolipoyl)lysine => Enzyme N6-(lipoyl)lysine. Enzyme N6-(dihydrolipoyl)lysine + NAD+ <=> Enzyme N6-(lipoyl)lysine + NADH + H+ (R07618, EC 1.8.1.4). Catalysed by dihydrolipoyl dehydrogenase: lpdA (LK429_12315).
* Alternative to steps 1-2: 2-Oxoglutarate <=> Succinyl-CoA. 2 Reduced ferredoxin + Succinyl-CoA + CO2 + 2 H+ <=> 2 Oxidized ferredoxin + 2-Oxoglutarate + CoA (R01197, EC 1.2.7.11, 1.2.7.3). Catalysed by 2-oxoglutarate/2-oxoacid ferredoxin oxidoreductase subunit alpha: LK429_03480, LK429_09490; 2-oxoglutarate/2-oxoacid ferredoxin oxidoreductase subunit beta: LK429_03485, LK429_09495; 2-oxoglutarate ferredoxin oxidoreductase subunit delta: LK429_09485; 2-oxoglutarate ferredoxin oxidoreductase subunit gamma: LK429_09500.
4. Succinyl-CoA <=> Succinate. ATP + Succinate + CoA <=> ADP + Orthophosphate + Succinyl-CoA (R00405, EC 6.2.1.5). Catalysed by succinyl-CoA synthetase alpha subunit: sucD (LK429_08010); succinyl-CoA synthetase beta subunit: sucC (LK429_08005).
5. Succinate <=> Fumarate. Quinone + Succinate <=> Hydroquinone + Fumarate (R02164, EC 1.3.5.1). Catalysed by succinate dehydrogenase flavoprotein subunit: LK429_04045; succinate dehydrogenase iron-sulfur subunit: LK429_04035; succinate dehydrogenase cytochrome b subunit: LK429_04050.
6. Fumarate <=> (S)-Malate. (S)-Malate <=> Fumarate + H2O (R01082, EC 4.2.1.2). Catalysed by fumarate hydratase, class I: LK429_11175.
7. (S)-Malate <=> Oxaloacetate. (S)-Malate + NAD+ <=> Oxaloacetate + NADH + H+ (R00342, EC 1.1.1.37). Catalysed by malate dehydrogenase: LK429_02835.

[Glycine cleavage system (module M00621, complete in this genome)]
1. Glycine + Lipoylprotein <=> [Protein]-S8-aminomethyldihydrolipoyllysine + CO2 (R03425, EC 1.4.4.2). Catalysed by glycine cleavage system P protein (glycine dehydrogenase) subunit 1: gcvPA (LK429_12305); glycine cleavage system P protein (glycine dehydrogenase) subunit 2: gcvPB (LK429_12310).
2. [Protein]-S8-aminomethyldihydrolipoyllysine + Tetrahydrofolate <=> Dihydrolipoylprotein + 5,10-Methylenetetrahydrofolate + Ammonia (R04125, EC 2.1.2.10). Catalysed by glycine cleavage system T protein (aminomethyltransferase): gcvT (LK429_12295).
3. Dihydrolipoylprotein => Lipoylprotein. Dihydrolipoylprotein + NAD+ <=> Lipoylprotein + NADH + H+ (R03815, EC 1.8.1.4). Catalysed by dihydrolipoyl dehydrogenase: lpdA.
4. From the substrate of step 2: Glycine + Tetrahydrofolate => Ammonia + 5,10-Methylenetetrahydrofolate. Glycine + Tetrahydrofolate + NAD+ <=> 5,10-Methylenetetrahydrofolate + Ammonia + CO2 + NADH + H+ (R01221, EC 1.4.1.27). Catalysed by glycine cleavage system P protein (glycine dehydrogenase) subunit 1: gcvPA; glycine cleavage system P protein (glycine dehydrogenase) subunit 2: gcvPB; dihydrolipoyl dehydrogenase: lpdA; glycine cleavage system T protein (aminomethyltransferase): gcvT; glycine cleavage system H protein: gcvH (LK429_12300).

[Pyruvate oxidation, pyruvate => acetyl-CoA (module M00307, complete in this genome)]
1. Pyruvate + Thiamin diphosphate => 2-(alpha-Hydroxyethyl)thiamine diphosphate. Reaction R00014. No gene is listed for this step.
2. 2-(alpha-Hydroxyethyl)thiamine diphosphate + Enzyme N6-(lipoyl)lysine => [Dihydrolipoyllysine-residue acetyltransferase] S-acetyldihydrolipoyllysine + Thiamin diphosphate. Reaction R03270. No gene is listed for this step.
3. [Dihydrolipoyllysine-residue acetyltransferase] S-acetyldihydrolipoyllysine => Acetyl-CoA + Enzyme N6-(dihydrolipoyl)lysine. Reaction R02569. No gene is listed for this step.
* Alternative to steps 1-3: Pyruvate => Acetyl-CoA. Pyruvate + CoA + NAD+ <=> Acetyl-CoA + CO2 + NADH + H+ (R00209, EC 1.2.1.104). Catalysed by dihydrolipoyl dehydrogenase: lpdA. Alternatively: 2 Reduced ferredoxin + Acetyl-CoA + CO2 + 2 H+ <=> 2 Oxidized ferredoxin + Pyruvate + CoA (R01196, EC 1.2.7.1, 1.2.7.11). Catalysed by 2-oxoglutarate/2-oxoacid ferredoxin oxidoreductase subunit alpha: LK429_03480, LK429_09490; 2-oxoglutarate/2-oxoacid ferredoxin oxidoreductase subunit beta: LK429_03485, LK429_09495; pyruvate-ferredoxin/flavodoxin oxidoreductase: nifJ (LK429_13365). Alternatively: Pyruvate + CoA + Oxidized flavodoxin <=> Acetyl-CoA + CO2 + Reduced flavodoxin (R10866, EC 1.2.8.1). Catalysed by pyruvate-ferredoxin/flavodoxin oxidoreductase: nifJ.
4. Enzyme N6-(dihydrolipoyl)lysine => Enzyme N6-(lipoyl)lysine. Reaction R07618 (lpdA), as in step 3 of module M00011.

[Cysteine biosynthesis, serine => cysteine (module M00021, complete in this genome)]
1. L-Serine => O-Acetyl-L-serine. L-Serine + Acetyl-CoA <=> O-Acetyl-L-serine + CoA (R00586, EC 2.3.1.30). Catalysed by serine O-acetyltransferase: LK429_13015.
2. O-Acetyl-L-serine + Hydrogen sulfide => L-Cysteine. O-Acetyl-L-serine + Hydrogen sulfide <=> L-Cysteine + Acetate (R00897, EC 2.5.1.47). Catalysed by cysteine synthase: cysK (LK429_06355).

[Phosphate acetyltransferase-acetate kinase pathway, acetyl-CoA => acetate (module M00579, complete in this genome)]
1. Acetyl-CoA <=> Acetyl phosphate. Acetyl-CoA + Orthophosphate <=> CoA + Acetyl phosphate (R00230, EC 2.3.1.8). Catalysed by phosphate acetyltransferase: pta (LK429_05430).
2. Acetyl phosphate <=> Acetate. ATP + Acetate <=> ADP + Acetyl phosphate (R00315, EC 2.7.2.1). Catalysed by acetate kinase: LK429_05435.

[CAM (Crassulacean acid metabolism), light (module M00169, complete in this genome)]
1. (S)-Malate <=> Pyruvate + CO2. (S)-Malate + NADP+ <=> Pyruvate + CO2 + NADPH + H+ (R00216, EC 1.1.1.40). Catalysed by malate dehydrogenase (oxaloacetate-decarboxylating)(NADP+): LK429_00455.
2. Pyruvate => Phosphoenolpyruvate. ATP + Pyruvate + Orthophosphate <=> AMP + Phosphoenolpyruvate + Diphosphate (R00206, EC 2.7.9.1). Catalysed by pyruvate, orthophosphate dikinase: ppdK (LK429_12800).

[Glycolysis (Embden-Meyerhof pathway), glucose => pyruvate (module M00001, partly present)]
1. alpha-D-Glucose => alpha-D-Glucose 6-phosphate. ATP + alpha-D-Glucose <=> ADP + alpha-D-Glucose 6-phosphate (R01786, EC 2.7.1.2). Catalysed by glucokinase: LK429_05690, LK429_06825, LK429_10355.
2. alpha-D-Glucose 6-phosphate <=> D-Fructose 6-phosphate (R13199, EC 5.3.1.9). Catalysed by glucose-6-phosphate isomerase: LK429_01895.
3. D-Fructose 6-phosphate => D-Fructose 1,6-bisphosphate. ATP + D-Fructose 6-phosphate <=> ADP + D-Fructose 1,6-bisphosphate (R00756, EC 2.7.1.11). Catalysed by 6-phosphofructokinase 1: pfkA (LK429_12865).
4. D-Fructose 1,6-bisphosphate <=> Glycerone phosphate + D-Glyceraldehyde 3-phosphate (R01068, EC 4.1.2.13). Catalysed by fructose-bisphosphate aldolase, class II: LK429_06850.
5. Glycerone phosphate <=> D-Glyceraldehyde 3-phosphate. Reaction R01015. No gene is listed for this step.
6. D-Glyceraldehyde 3-phosphate <=> 3-Phospho-D-glyceroyl phosphate. D-Glyceraldehyde 3-phosphate + Orthophosphate + NAD+ <=> 3-Phospho-D-glyceroyl phosphate + NADH + H+ (R01061, EC 1.2.1.12). Catalysed by glyceraldehyde 3-phosphate dehydrogenase (phosphorylating): gap (LK429_10700).
7. 3-Phospho-D-glyceroyl phosphate <=> 3-Phospho-D-glycerate. ATP + 3-Phospho-D-glycerate <=> ADP + 3-Phospho-D-glyceroyl phosphate (R01512, EC 2.7.2.3). Catalysed by phosphoglycerate kinase: LK429_12090.
8. 3-Phospho-D-glycerate <=> 2-Phospho-D-glycerate. 2-Phospho-D-glycerate <=> 3-Phospho-D-glycerate (R01518, EC 5.4.2.12). Catalysed by 2,3-bisphosphoglycerate-independent phosphoglycerate mutase: gpmI (LK429_02060).
9. 2-Phospho-D-glycerate <=> Phosphoenolpyruvate. 2-Phospho-D-glycerate <=> Phosphoenolpyruvate + H2O (R00658, EC 4.2.1.11). Catalysed by enolase 1/2/3: eno (LK429_03400).
10. Phosphoenolpyruvate => Pyruvate. ATP + Pyruvate <=> ADP + Phosphoenolpyruvate (R00200, EC 2.7.1.40). Catalysed by pyruvate kinase: pyk (LK429_11810).

[Reductive pentose phosphate cycle (Calvin cycle) (module M00165, partly present)]
1. CO2 + D-Ribulose 1,5-bisphosphate => 3-Phospho-D-glycerate. Reaction R00024. No gene is listed for this step.
2. 3-Phospho-D-glycerate <=> 3-Phospho-D-glyceroyl phosphate. Reaction R01512 (LK429_12090), as in step 7 of module M00001.
3. 3-Phospho-D-glyceroyl phosphate <=> D-Glyceraldehyde 3-phosphate. Reaction R01061 (gap), as in step 6 of module M00001.
4. D-Glyceraldehyde 3-phosphate <=> Glycerone phosphate. Reaction R01015. No gene is listed for this step.
5. D-Glyceraldehyde 3-phosphate + Glycerone phosphate <=> D-Fructose 1,6-bisphosphate. Reaction R01068 (LK429_06850), as in step 4 of module M00001.
6. D-Fructose 1,6-bisphosphate => D-Fructose 6-phosphate. Reaction R00762. No gene is listed for this step.
7. D-Fructose 6-phosphate + D-Glyceraldehyde 3-phosphate <=> D-Erythrose 4-phosphate + D-Xylulose 5-phosphate (R01067, EC 2.2.1.1). Catalysed by transketolase: LK429_11620.
8. D-Erythrose 4-phosphate + Glycerone phosphate => Sedoheptulose 1,7-bisphosphate. Sedoheptulose 1,7-bisphosphate <=> Glycerone phosphate + D-Erythrose 4-phosphate (R01829, EC 4.1.2.13). Catalysed by fructose-bisphosphate aldolase, class II: LK429_06850.
9. From the product of step 7: D-Erythrose 4-phosphate + D-Fructose 6-phosphate <=> Sedoheptulose 7-phosphate + D-Glyceraldehyde 3-phosphate. Reaction R08575. No gene is listed for this step.
10. From the product of step 8: Sedoheptulose 1,7-bisphosphate => Sedoheptulose 7-phosphate. Reaction R01845. No gene is listed for this step.
11. Sedoheptulose 7-phosphate + D-Glyceraldehyde 3-phosphate <=> D-Ribose 5-phosphate + D-Xylulose 5-phosphate (R01641, EC 2.2.1.1). Catalysed by transketolase: LK429_11620.
12. D-Ribose 5-phosphate <=> D-Ribulose 5-phosphate (R01056, EC 5.3.1.6). Catalysed by ribose 5-phosphate isomerase B: rpiB (LK429_11625).
13. From the product of step 11: D-Xylulose 5-phosphate <=> D-Ribulose 5-phosphate. D-Ribulose 5-phosphate <=> D-Xylulose 5-phosphate (R01529, EC 5.1.3.1). Catalysed by ribulose-phosphate 3-epimerase: rpe (LK429_12410).
14. D-Ribulose 5-phosphate => D-Ribulose 1,5-bisphosphate. Reaction R01523. No gene is listed for this step.

[Serine biosynthesis, glycerate-3P => serine (module M00020, partly present)]
1. 3-Phospho-D-glycerate => 3-Phosphonooxypyruvate. 3-Phospho-D-glycerate + NAD+ <=> 3-Phosphonooxypyruvate + NADH + H+ (R01513, EC 1.1.1.95). Catalysed by D-3-phosphoglycerate dehydrogenase / 2-oxoglutarate reductase: LK429_12705.
2. 3-Phosphonooxypyruvate => O-Phospho-L-serine. O-Phospho-L-serine + 2-Oxoglutarate <=> 3-Phosphonooxypyruvate + L-Glutamate (R04173, EC 2.6.1.52). Catalysed by phosphoserine aminotransferase: serC (LK429_12710).
3. O-Phospho-L-serine => L-Serine. Reaction R00582. No gene is listed for this step.

[Further reactions]
* Pyruvate => Oxaloacetate. ATP + Pyruvate + HCO3- <=> ADP + Orthophosphate + Oxaloacetate (R00344, EC 6.4.1.1). Catalysed by pyruvate carboxylase subunit B: LK429_01860.
* Glycine => L-Serine. 5,10-Methylenetetrahydrofolate + Glycine + H2O <=> Tetrahydrofolate + L-Serine (R00945, EC 2.1.2.1). Catalysed by glycine hydroxymethyltransferase: LK429_11860.
* Hydroxypyruvate => D-Glycerate. D-Glycerate + NAD+ <=> Hydroxypyruvate + NADH + H+ (R01388, EC 1.1.1.29). Catalysed by glycerate dehydrogenase: LK429_00965.
* D-Glucono-1,5-lactone 6-phosphate => 6-Phospho-D-gluconate. D-Glucono-1,5-lactone 6-phosphate + H2O <=> 6-Phospho-D-gluconate (R02035, EC 3.1.1.31). Catalysed by 6-phosphogluconolactonase: LK429_12905.
* Formate + Tetrahydrofolate => 10-Formyltetrahydrofolate. Tetrahydrofolate + Formate + ATP <=> ADP + Orthophosphate + 10-Formyltetrahydrofolate (R00943, EC 6.3.4.3). Catalysed by formate--tetrahydrofolate ligase: LK429_07075.
* 10-Formyltetrahydrofolate => 5,10-Methenyltetrahydrofolate. 5,10-Methenyltetrahydrofolate + H2O <=> 10-Formyltetrahydrofolate + H+ (R01655, EC 3.5.4.9). Catalysed by methylenetetrahydrofolate dehydrogenase (NADP+) / methenyltetrahydrofolate cyclohydrolase: folD (LK429_09475).
* 5,10-Methenyltetrahydrofolate => 5,10-Methylenetetrahydrofolate. 5,10-Methylenetetrahydrofolate + NADP+ <=> 5,10-Methenyltetrahydrofolate + NADPH (R01220, EC 1.5.1.5). Catalysed by methylenetetrahydrofolate dehydrogenase (NADP+) / methenyltetrahydrofolate cyclohydrolase: folD.
* Oxaloacetate => Phosphoenolpyruvate. ATP + Oxaloacetate <=> ADP + Phosphoenolpyruvate + CO2 (R00341, EC 4.1.1.49). Catalysed by phosphoenolpyruvate carboxykinase (ATP): pckA (LK429_04570).
* D-Ribose 5-phosphate <=> 5-Phospho-alpha-D-ribose 1-diphosphate. ATP + D-Ribose 5-phosphate <=> AMP + 5-Phospho-alpha-D-ribose 1-diphosphate (R01049, EC 2.7.6.1). Catalysed by ribose-phosphate pyrophosphokinase: LK429_12175.
* 2-Oxoglutarate => Succinyl-CoA. 2-Oxoglutarate + CoA + NAD+ <=> Succinyl-CoA + CO2 + NADH + H+ (R08549, EC 1.2.1.105). Catalysed by dihydrolipoyl dehydrogenase: lpdA.
* alpha-D-Glucose 6-phosphate <=> beta-D-Fructose 6-phosphate (R02740, EC 5.3.1.9). Catalysed by glucose-6-phosphate isomerase: LK429_01895.
* L-Serine => Ammonia + Pyruvate. L-Serine <=> Pyruvate + Ammonia (R00220, EC 4.3.1.17). Catalysed by L-serine dehydratase: LK429_12005.

[Modules complete in this genome]
* Cysteine biosynthesis, serine => cysteine (M00021)
* Citrate cycle, second carbon oxidation, 2-oxoglutarate => oxaloacetate (M00011)
* PRPP biosynthesis, ribose-5P => PRPP (M00005)
* Glycine cleavage system (M00621)
* Phosphate acetyltransferase-acetate kinase pathway, acetyl-CoA => acetate (M00579)
* Pyruvate oxidation, pyruvate => acetyl-CoA (M00307)
* CAM (Crassulacean acid metabolism), light (M00169)
